Nucleotide Metabolism in Didymococcus colitermitum TAV2
Subsystem of EMBL GEMs Didymococcus colitermitum TAV2, a genome-scale metabolic model of Didymococcus colitermitum TAV2. It holds 3 reactions and 3 genes.
The model file names no subsystems; reactions are grouped by the subsystem or pathway that their identifiers have in BiGG, VMH, KEGG or MetaCyc, so a group may be only a fragment of its pathway.

reaction | equation | compartment | EC | gene rule | PMID
CMP deaminase | CMP + H+ + H2O → Ammonium + UMP | cytosol | 3.5.4.12 | WP_043586180.1 | -
CTP synthase  NH3 | ATP + Ammonium + UTP → ADP + CTP + 2 H+ + Phosphate | cytosol | 6.3.4.2 | WP_043584784.1 | -
5-Methylcytosine aminohydrolase | H+ + H2O + 5-Methylcytosine ⇌ Ammonium + Thymine | cytosol | 3.5.4.1 | WP_052361284.1 | -

Genes: WP_043586180.1, WP_043584784.1, WP_052361284.1